One subsystem of Path2Models BMID000000141484, a genome-scale metabolic model of Sulfolobus acidocaldarius (strain ATCC 33909 / DSM 639 / JCM 8929 / NBRC 15157 / NCIMB 11770): 19 reactions and 41 genes.
The model assigns no subsystems; reactions are grouped by the KEGG pathway of their KEGG reaction, so a group may be only a fragment of its pathway. Arrows are two-way because the pipeline did not curate directions.

reaction | equation | compartment | EC | gene rule | PMID
acetyl-CoA:acetoacetyl-CoA C-acetyltransferase (thioester-hydrolysing, carboxymethyl-forming) | H(+) + CoA + (3S)-3-hydroxy-3-methylglutaryl-CoA(5-) <-> acetoacetyl-CoA(4-) + H2O + acetyl-CoA(4-) | intracellular | 2.3.3.10, 4.1.3.5 | SACI_RS06515 | -
Acetyl-CoA:acetyl-CoA C-acetyltransferase | CoA + acetoacetyl-CoA(4-) <-> 2 acetyl-CoA(4-) | intracellular | 2.3.1.16, 2.3.1.9 | SACI_RS04600 or SACI_RS05310 or SACI_RS05345 or SACI_RS06510 or SACI_RS10680 or SACI_RS10790 or SACI_RS10795 or SACI_RS11070 | -
pyruvate:ferredoxin 2-oxidoreductase (CoA-acetylating) | H(+) + CO(2) + reduced ferredoxin + acetyl-CoA(4-) <-> CoA + oxidized ferredoxin + pyruvate | intracellular | 1.2.7.-, 1.2.7.1 | SACI_RS05190 or SACI_RS10880 or SACI_RS10885 or SACI_RS10890 or porB or SACI_RS00645 or SACI_RS01655 or MetaCyc_GH9J_2206_MONOMER or MetaCyc_GH9J_2207_MONOMER or MetaCyc_GH9J_2208_MONOMER or MetaCyc_GH9J_2209_MONOMER | -
pyruvate:pyruvate acetaldehydetransferase (decarboxylating) | H(+) + 2 pyruvate <-> CO(2) + 2-acetyllactate | intracellular | 2.2.1.6, 4.1.3.18 | SACI_RS05420 or SACI_RS07440 or MetaCyc_GH9J_1533_MONOMER or MetaCyc_GH9J_2211_MONOMER or MetaCyc_GH9J_2237_MONOMER | -
4-aminobutyrate transaminase (pyruvate dependent) | 4-oxobutanoate + L-alanine zwitterion <-> 4-aminobutanoate + pyruvate | intracellular | 2.6.1.-, 2.6.1.96 | SACI_RS04910 | -
4-aminobutanoate:2-oxoglutarate aminotransferase | 4-oxobutanoate + L-glutamate <-> 4-aminobutanoate + 2-oxoglutarate | intracellular | 2.6.1.19 | SACI_RS04910 or MetaCyc_GH9J_1012_MONOMER | -
Acetyl-CoA:formate C-acetyltransferase | CoA + pyruvate <-> acetyl-CoA(4-) + formate | intracellular | 1.97.1.4, 2.3.1.54 | SACI_RS00645 or SACI_RS01655 or SACI_RS05190 or SACI_RS10880 or SACI_RS10885 or SACI_RS10890 or porB | -
(E)-Glutaconate CoA-transferase | H(+) + 2-hydroxyglutarate(2-) + acetyl-CoA(4-) <-> acetate + 2-Hydroxyglutaryl-CoA | intracellular | 2.8.3.12 | SACI_RS01790 or SACI_RS01795 | -
Butanoyl-CoA:acetate CoA-transferase | acetyl-CoA(4-) + butyrate <-> butanoyl-CoA + acetate | intracellular | 2.8.3.8 | - | -
(S)-3-Hydroxybutanoyl-CoA:NADP+ oxidoreductase | H(+) + acetoacetyl-CoA(4-) + NADPH <-> (S)-3-hydroxybutanoyl-CoA(4-) + NADP(+) | intracellular | 1.1.1.157, 1.1.1.35 | SACI_RS05150 or SACI_RS05285 | -
(S)-3-Hydroxybutanoyl-CoA hydro-lyase | H2O + crotonoyl-CoA(4-) <-> (S)-3-hydroxybutanoyl-CoA(4-) | intracellular | 4.2.1.-, 4.2.1.116, 4.2.1.17, 4.2.1.55 | SACI_RS05285 or MetaCyc_GH9J_2023_MONOMER or MetaCyc_GH9J_2242_MONOMER | -
(S)-3-Hydroxybutanoyl-CoA:NAD+ oxidoreductase | H(+) + NADH(2-) + acetoacetyl-CoA(4-) <-> (S)-3-hydroxybutanoyl-CoA(4-) + NAD(+) | intracellular | 1.1.1.157, 1.1.1.211, 1.1.1.35 | SACI_RS05285 or SACI_RS05150 | -
R03544 | H(+) + NADH(2-) + butanal <-> butan-1-ol + NAD(+) | intracellular | 1.1.1.- | - | -
succinate-semialdehyde:NADP+ oxidoreductase (CoA-acylating) | H(+) + NADPH + succinyl-CoA(5-) <-> CoA + 4-oxobutanoate + NADP(+) | intracellular | 1.2.1.76 | SACI_RS08305 | -
R09281 | H(+) + 4-oxobutanoate + NADPH <-> NADP(+) + 4-hydroxybutyrate | intracellular | 1.1.1.-, 1.1.1.19, 1.1.1.n11, 1.2.1.- | SACI_RS10375 | -
Vinylacetyl-CoA delta3-delta2-isomerase | crotonoyl-CoA(4-) <-> vinylacetyl-CoA(4-) | intracellular | 5.3.3.3 | SACI_RS10365 | -
4-hydroxybutanoyl-CoA hydro-lyase | H2O + vinylacetyl-CoA(4-) <-> 4-hydroxybutyryl-CoA(4-) | intracellular | 4.2.1.120 | SACI_RS10365 | -
Succinate:ubiquinone oxidoreductase | succinate(2-) + Ubiquinone <-> Ubiquinol + fumarate(2-) | intracellular | 1.3.5.1 | SACI_RS11825 or SACI_RS11830 or SACI_RS04690 | -
(3R)-3-Hydroxybutanoyl-CoA hydro-lyase | H2O + crotonoyl-CoA(4-) <-> (R)-3-hydroxybutanoyl-CoA(4-) | intracellular | 1.1.1.36, 4.2.1.55 | MetaCyc_GH9J_1604_MONOMER or MetaCyc_GH9J_1741_MONOMER | -

Subsystem: Butanoate metabolism